AGORA2 Enterococcus faecalis D173: Pyruvate metabolism
Organism: Enterococcus faecalis D173
17 reactions and 22 genes.

1. acetaldehyde dehydrogenase (acetylating), EC 1.2.1.10
   Acetaldehyde + CoA + NAD+ <=> Acetyl-CoA + H+ + NADH  (cytosol)
   Genes: WOS_RS07445 or WOS_RS11090

2. Acetyl-CoA:carbon-dioxide ligase (ADP-forming), EC 6.4.1.2
   Acetyl-CoA + Carboxybiotin-carboxyl-carrier protein => Holocarboxylase (biotin covalent bound to Lys residue of apoC) + Malonyl-CoA  (cytosol)
   Genes: WOS_RS15940 and WOS_RS15945

3. Pyruvate-flavodoxin oxidoreductase (EC 1.2.7.-), EC 1.2.7.1
   Acetyl-CoA + CO2 + Reduced ferredoxin <=> CoA + Oxidized ferredoxin + H+ + Pyruvate  (cytosol)
   Genes: WOS_RS12935 or WOS_RS14155

4. pyruvate formate lyase, EC 2.3.1.54
   CoA + Pyruvate => Acetyl-CoA + Formate  (cytosol)
   Genes: WOS_RS11035 or WOS_RS11030

5. phosphotransacetylase, EC 2.3.1.8
   Acetyl-CoA + phosphate <=> Acetyl phosphate + CoA  (cytosol)
   Genes: WOS_RS07690

6. acetate kinase, EC 2.7.2.1
   Acetate + ATP <=> Acetyl phosphate + ADP  (cytosol)
   Genes: WOS_RS12650

7. alcohol dehydrogenase (glycerol), EC 1.1.1.1
   D-Glyceraldehyde + H+ + NADH <=> Glycerol + NAD+  (cytosol)
   Genes: WOS_RS07445 or WOS_RS11135

8. alcohol dehydrogenase (butanol), EC 1.1.1.-
   butanol + NAD+ <=> Butanal + H+ + NADH  (cytosol)
   Genes: WOS_RS04700 and unknown gene

9. Dihydroxyacetone phosphotransferase, EC 2.7.1.121
   glycerone + Phosphoenolpyruvate => Dihydroxyacetone phosphate + Pyruvate  (cytosol)
   Genes: WOS_RS09750 or WOS_RS09750 or WOS_RS09760 or WOS_RS09755

10. Methylglyoxal Synthase, EC 4.2.3.3
   Dihydroxyacetone phosphate => methylglyoxal + phosphate  (cytosol)
   Genes: WOS_RS07640

11. Lactoylglutathione Lyase, EC 4.4.1.5
   Reduced glutathione + methylglyoxal => (R)-S-lactoylglutathionate(1-)  (cytosol)
   Genes: WOS_RS08675

12. Hydroxyacylglutathione Hydrolase, EC 3.1.2.6
   H2O + (R)-S-lactoylglutathionate(1-) => Reduced glutathione + H+ + D-lactate  (cytosol)
   Genes: WOS_RS13735

13. Lactaldehyde Dehydrogenase, EC 1.2.1.22
   H2O + (S)-lactaldehyde + NAD+ => 2 H+ + L-lactate + NADH  (cytosol)
   Genes: WOS_RS04985

14. L-Lactate dehydrogenase, irreversible
   2 Ferricytochrome c + L-lactate => 2 Ferrocytochrome C + 2 H+ + Pyruvate  (cytosol)
   Genes: WOS_RS04990 or WOS_RS06210

15. L-Lactate dehydrogenase (ubiquinone), EC 1.1.2.3
   L-lactate + Ubiquinone-8 => Pyruvate + Ubiquinol-8  (cytosol)
   Genes: WOS_RS04990 or WOS_RS06210

16. L-Lactate dehydrogenase (menaquinone), EC 1.1.2.3
   L-lactate + Menaquinone 8 => Menaquinol 8 + Pyruvate  (cytosol)
   Genes: WOS_RS04990 or WOS_RS06210

17. Malic Enzyme (NADP), EC 1.1.1.40
   L-malate + NADP+ => CO2 + NADPH + Pyruvate  (cytosol)
   Genes: WOS_RS09000

Genes: WOS_RS07445, WOS_RS11090, WOS_RS15940, WOS_RS15945, WOS_RS12650, WOS_RS11135, WOS_RS04700, WOS_RS09750, WOS_RS09760, WOS_RS09755, WOS_RS13735, WOS_RS04985, WOS_RS08675, WOS_RS04990, WOS_RS06210, WOS_RS09000, WOS_RS07640, WOS_RS11035, WOS_RS11030, WOS_RS12935, WOS_RS14155, WOS_RS07690